One subsystem of AGORA 1.03 Lactobacillus amylolyticus DSM 11664, a genome-scale metabolic model of Lactobacillus amylolyticus DSM 11664: 84 reactions and 14 genes.

1. 14-methyl-hexa-decanoyl-ACP[acyl-carrier-protein] transferase
   14-methyl-hexa-decanoyl-ACP + CoA <-> acyl carrier protein + fa12coa,Anteiso-C17:0 CoA Anteisoheptadecanoyl-CoA  (cytosol)
   Genes: 585524.3.peg.202

2. 2-methylbutanoyl-CoA[acyl-carrier-protein] transferase
   2-methylbutanoyl-CoA(4-) + acyl carrier protein <-> 2-methylbutanoyl-ACP,2-methylbutyryl-ACP + CoA  (cytosol)
   Genes: 585524.3.peg.202

3. 12-methyl-tetra-decanoyl-ACP[acyl-carrier-protein] transferase
   12-methyl-tetra-decanoyl-ACP + CoA <-> acyl carrier protein + fa4coa,Anteiso-C15:0 CoA Anteisopentadecanoyl-CoA  (cytosol)
   Genes: 585524.3.peg.202

4. 2-methylpropionyl-CoA[acyl-carrier-protein] transferase
   acyl carrier protein + isobutyryl-CoA(4-) <-> 2-methylpropionyl-ACP,isobutyryl-ACP + CoA  (cytosol)
   Genes: 585524.3.peg.202

5. 14-methyl-pentadecanoyl-ACP[acyl-carrier-protein] transferase
   14-methyl-pentadecanoyl-ACP + CoA <-> acyl carrier protein + fa6coa,Iso-C16:0 CoA Isohexadecanoyl-CoA  (cytosol)
   Genes: 585524.3.peg.202

6. 15-methyl-hexa-decanoyl-ACP[acyl-carrier-protein] transferase
   15-methyl-hexa-decanoyl-ACP + CoA <-> acyl carrier protein + fa11coa, Iso-C17:0 CoA Isoheptadecanoyl-CoA  (cytosol)
   Genes: 585524.3.peg.202

7. 13-methyl-tetra-decanoyl-ACP[acyl-carrier-protein] transferase
   13-methyl-tetra-decanoyl-ACP + CoA <-> acyl carrier protein + fa3coa,Iso-C15:0 CoA Isopentadecanoyl-CoA  (cytosol)
   Genes: 585524.3.peg.202

8. 12-methyl-tridecanoyl-ACP[acyl-carrier-protein] transferase
   12-methyl-tridecanoyl-ACP + CoA <-> acyl carrier protein + fa1coa,Iso-C14:0 CoA Isotetradecanoyl-CoA  (cytosol)
   Genes: 585524.3.peg.202

9. 3-methylbutanoyl-CoA[acyl-carrier-protein] transferase
   acyl carrier protein + Isovaleryl-CoA <-> 3-methylbutanoyl-ACP,isovaleryl-ACP + CoA  (cytosol)
   Genes: 585524.3.peg.202

10. hexadecanoyl-ACP[acyl-carrier-protein] transferase
   CoA + Palmitoyl-ACP (n-C16:0ACP) <-> acyl carrier protein + Palmitoyl-CoA (n-C16:0CoA)  (cytosol)
   Genes: 585524.3.peg.202

11. stearyl-ACP[acyl-carrier-protein] transferase
   CoA + Octadecanoyl-ACP (n-C18:0ACP) <-> acyl carrier protein + Stearoyl-CoA (n-C18:0CoA)  (cytosol)
   Genes: 585524.3.peg.202

12. tetradecanoyl-ACP[acyl-carrier-protein] transferase
   CoA + Myristoyl-ACP (n-C14:0ACP) <-> acyl carrier protein + Tetradecanoyl-CoA (n-C14:0CoA)  (cytosol)
   Genes: 585524.3.peg.202

13. myristoyl-1-acylglycerol-3-phosphate O-acyltransferase
   1-tetradecanoyl-sn-glycerol 3-phosphate + Tetradecanoyl-CoA (n-C14:0CoA) -> CoA + 1,2-ditetradecanoyl-sn-glycerol 3-phosphate  (cytosol)
   Genes: 585524.3.peg.308

14. CDP-diacylglycerol synthetase (n-C14:0), EC 2.7.7.41
   CTP + H+ + 1,2-ditetradecanoyl-sn-glycerol 3-phosphate -> CDP-1,2-ditetradecanoylglycerol + Diphosphate  (cytosol)
   Genes: 585524.3.peg.1401

15. Phosphatidylglycerol synthase (n-C14:0)
   CDP-1,2-ditetradecanoylglycerol + Glycerol 3-phosphate -> CMP + H+ + Phosphatidylglycerophosphate (ditetradecanoyl, n-C14:0)  (cytosol)
   Genes: 585524.3.peg.1460

16. stearoyl-1-acylglycerol-3-phosphate O-acyltransferase
   1-octadecanoyl-sn-glycerol 3-phosphate + Stearoyl-CoA (n-C18:0CoA) -> CoA + 1,2-dioctadecanoyl-sn-glycerol 3-phosphate  (cytosol)
   Genes: 585524.3.peg.308

17. CDP-diacylglycerol synthetase (n-C18:0), EC 2.7.7.41
   CTP + H+ + 1,2-dioctadecanoyl-sn-glycerol 3-phosphate -> CDP-1,2-dioctadecanoylglycerol + Diphosphate  (cytosol)
   Genes: 585524.3.peg.1401

18. Phosphatidylglycerol synthase (n-C18:0), EC 2.7.8.5
   CDP-1,2-dioctadecanoylglycerol + Glycerol 3-phosphate -> CMP + H+ + Phosphatidylglycerophosphate (dioctadecanoyl, n-C18:0)  (cytosol)
   Genes: 585524.3.peg.1460

19. palmitoyl-1-acylglycerol-3-phosphate O-acyltransferase
   1-hexadecanoyl-sn-glycerol 3-phosphate + Palmitoyl-CoA (n-C16:0CoA) -> CoA + 1,2-dihexadecanoyl-sn-glycerol 3-phosphate  (cytosol)
   Genes: 585524.3.peg.308

20. CDP-diacylglycerol synthetase (n-C16:0), EC 2.7.7.41
   CTP + H+ + 1,2-dihexadecanoyl-sn-glycerol 3-phosphate -> CDP-1,2-dihexadecanoylglycerol + Diphosphate  (cytosol)
   Genes: 585524.3.peg.1401

21. Phosphatidylglycerol synthase (n-C16:0), EC 2.7.8.5
   CDP-1,2-dihexadecanoylglycerol + Glycerol 3-phosphate -> CMP + H+ + Phosphatidylglycerophosphate (dihexadecanoyl, n-C16:0)  (cytosol)
   Genes: 585524.3.peg.1460

22. isotetradecanoyl-1-acylglycerol-3-phosphate O-acyltransferase
   1-isotetradecanoyl-sn-glycerol 3-phosphate (12-methyl-tridecanoyl, iso-C14) + fa1coa,Iso-C14:0 CoA Isotetradecanoyl-CoA -> CoA + H+ + 1,2-diisotetradecanoyl-sn-glycerol 3-phosphate (12-methyl-tridecanoyl, iso-C14)  (cytosol)
   Genes: 585524.3.peg.308

23. isotetradecanoyl-phosphatidate cytidylyltransferase
   CTP + H+ + 1,2-diisotetradecanoyl-sn-glycerol 3-phosphate (12-methyl-tridecanoyl, iso-C14) -> CDP-1,2-diisotetradecanoylglycerol (12-methyl-tridecanoyl, iso-C14) + Diphosphate  (cytosol)
   Genes: 585524.3.peg.1401

24. isotetradecanoyl-CDPdiacylglycerolsn-glycerol-3-phosphate 3-phosphatidyltransferase
   CDP-1,2-diisotetradecanoylglycerol (12-methyl-tridecanoyl, iso-C14) + Glycerol 3-phosphate -> CMP + H+ + Phosphatidylglycerophosphate (12-methyltridecanoyl, iso-C14)  (cytosol)
   Genes: 585524.3.peg.1460

25. isotetradecanoyl-glycerol-3-phosphate O-acyltransferase
   Glycerol 3-phosphate + H+ + fa1coa,Iso-C14:0 CoA Isotetradecanoyl-CoA -> 1-isotetradecanoyl-sn-glycerol 3-phosphate (12-methyl-tridecanoyl, iso-C14) + CoA  (cytosol)
   Genes: 585524.3.peg.1349 and 585524.3.peg.343

26. isopentadecanoyl-1-acylglycerol-3-phosphate O-acyltransferase
   1-isopentadecanoyl-sn-glycerol 3-phosphate (13-methyl-tetradecanoyl, iso-C15) + fa3coa,Iso-C15:0 CoA Isopentadecanoyl-CoA -> CoA + H+ + 1,2-diisopentadecanoyl-sn-glycerol 3-phosphate (13-methyl-tetradecanoyl, iso-C15)  (cytosol)
   Genes: 585524.3.peg.308

27. isopentadecanoyl-phosphatidate cytidylyltransferase
   CTP + H+ + 1,2-diisopentadecanoyl-sn-glycerol 3-phosphate (13-methyl-tetradecanoyl, iso-C15) -> CDP-1,2-diisopentadecanoylglycerol (13-methyl-tetradecanoyl, iso-C15) + Diphosphate  (cytosol)
   Genes: 585524.3.peg.1401

28. isopentadecanoyl-CDPdiacylglycerolsn-glycerol-3-phosphate 3-phosphatidyltransferase
   CDP-1,2-diisopentadecanoylglycerol (13-methyl-tetradecanoyl, iso-C15) + Glycerol 3-phosphate -> CMP + H+ + Phosphatidylglycerophosphate (13-methyltetradecanoyl, iso-C15)  (cytosol)
   Genes: 585524.3.peg.1460

29. isopentadecanoyl-glycerol-3-phosphate O-acyltransferase
   Glycerol 3-phosphate + H+ + fa3coa,Iso-C15:0 CoA Isopentadecanoyl-CoA -> 1-isopentadecanoyl-sn-glycerol 3-phosphate (13-methyl-tetradecanoyl, iso-C15) + CoA  (cytosol)
   Genes: 585524.3.peg.1349 and 585524.3.peg.343

30. isoheptadecanoyl-1-acylglycerol-3-phosphate O-acyltransferase
   1-isoheptadecanoyl-sn-glycerol 3-phosphate (15-methyl-hexadecanoyl, iso-C17) + fa11coa, Iso-C17:0 CoA Isoheptadecanoyl-CoA -> CoA + 1,2-diisoheptadecanoyl-sn-glycerol 3-phosphate (15-methyl-hexadecanoyl, iso-C17)  (cytosol)
   Genes: 585524.3.peg.308

31. isoheptadecanoyl-phosphatidate cytidylyltransferase
   CTP + H+ + 1,2-diisoheptadecanoyl-sn-glycerol 3-phosphate (15-methyl-hexadecanoyl, iso-C17) -> CDP-1,2-diisoheptadecanoylglycerol (15-methyl-hexadecanoyl, iso-C17) + Diphosphate  (cytosol)
   Genes: 585524.3.peg.1401

32. isoheptadecanoyl-CDPdiacylglycerolsn-glycerol-3-phosphate 3-phosphatidyltransferase
   CDP-1,2-diisoheptadecanoylglycerol (15-methyl-hexadecanoyl, iso-C17) + Glycerol 3-phosphate -> CMP + H+ + Phosphatidylglycerophosphate (15-methyl-hexadecanoyl, iso-C17)  (cytosol)
   Genes: 585524.3.peg.1460

33. isoheptadecanoyl-glycerol-3-phosphate O-acyltransferase
   Glycerol 3-phosphate + fa11coa, Iso-C17:0 CoA Isoheptadecanoyl-CoA -> 1-isoheptadecanoyl-sn-glycerol 3-phosphate (15-methyl-hexadecanoyl, iso-C17) + CoA  (cytosol)
   Genes: 585524.3.peg.1349 and 585524.3.peg.343

34. isohexadecanoyl-1-acylglycerol-3-phosphate O-acyltransferase
   1-isohexadecanoyl-sn-glycerol 3-phosphate (14-methyl-pentadecanoyl, iso-C16) + fa6coa,Iso-C16:0 CoA Isohexadecanoyl-CoA -> CoA + H+ + 1,2-diisohexadecanoyl-sn-glycerol 3-phosphate (14-methyl-pentadecanoyl, iso-C16)  (cytosol)
   Genes: 585524.3.peg.308

35. isohexadecanoyl-phosphatidate cytidylyltransferase
   CTP + H+ + 1,2-diisohexadecanoyl-sn-glycerol 3-phosphate (14-methyl-pentadecanoyl, iso-C16) -> CDP-1,2-diisohexadecanoylglycerol (14-methyl-pentadecanoyl, iso-C16) + Diphosphate  (cytosol)
   Genes: 585524.3.peg.1401

36. isohexadecanoyl-CDPdiacylglycerolsn-glycerol-3-phosphate 3-phosphatidyltransferase
   CDP-1,2-diisohexadecanoylglycerol (14-methyl-pentadecanoyl, iso-C16) + Glycerol 3-phosphate -> CMP + H+ + Phosphatidylglycerophosphate (14-methylpentadecanoyl, iso-C16)  (cytosol)
   Genes: 585524.3.peg.1460

37. isohexadecanoyl-glycerol-3-phosphate O-acyltransferase
   Glycerol 3-phosphate + H+ + fa6coa,Iso-C16:0 CoA Isohexadecanoyl-CoA -> 1-isohexadecanoyl-sn-glycerol 3-phosphate (14-methyl-pentadecanoyl, iso-C16) + CoA  (cytosol)
   Genes: 585524.3.peg.1349 and 585524.3.peg.343

38. anteisopentadecanoyl-1-acylglycerol-3-phosphate O-acyltransferase
   1-anteisopentadecanoyl-sn-glycerol 3-phosphate (12-methyl-tetradecanoyl, anteiso-C15) + fa4coa,Anteiso-C15:0 CoA Anteisopentadecanoyl-CoA -> CoA + H+ + 1,2-dianteisopentadecanoyl-sn-glycerol 3-phosphate (12-methyl-tetradecanoyl, anteiso-C15)  (cytosol)
   Genes: 585524.3.peg.308

39. anteisopentadecanoyl-phosphatidate cytidylyltransferase
   CTP + H+ + 1,2-dianteisopentadecanoyl-sn-glycerol 3-phosphate (12-methyl-tetradecanoyl, anteiso-C15) -> CDP-1,2-dianteisopentadecanoylglycerol (12-methyl-tetradecanoyl, anteiso-C15) + Diphosphate  (cytosol)
   Genes: 585524.3.peg.1401

40. anteisopentadecanoyl-CDPdiacylglycerolsn-glycerol-3-phosphate 3-phosphatidyltransferase
   CDP-1,2-dianteisopentadecanoylglycerol (12-methyl-tetradecanoyl, anteiso-C15) + Glycerol 3-phosphate -> CMP + H+ + Phosphatidylglycerophosphate (12-methyl-tetradecanoyl, anteiso-C15)  (cytosol)
   Genes: 585524.3.peg.1460

41. anteisopentadecanoyl-glycerol-3-phosphate O-acyltransferase
   fa4coa,Anteiso-C15:0 CoA Anteisopentadecanoyl-CoA + Glycerol 3-phosphate + H+ -> 1-anteisopentadecanoyl-sn-glycerol 3-phosphate (12-methyl-tetradecanoyl, anteiso-C15) + CoA  (cytosol)
   Genes: 585524.3.peg.1349 and 585524.3.peg.343

42. anteisoheptadecanoyl-1-acylglycerol-3-phosphate O-acyltransferase
   1-anteisoheptadecanoyl-sn-glycerol 3-phosphate (14-methyl-hexadecanoyl, anteiso-C17) + fa12coa,Anteiso-C17:0 CoA Anteisoheptadecanoyl-CoA -> CoA + 1,2-dianteisoheptadecanoyl-sn-glycerol 3-phosphate (14-methyl-hexadecanoyl, anteiso-C17)  (cytosol)
   Genes: 585524.3.peg.308

43. anteisoheptadecanoyl-phosphatidate cytidylyltransferase
   CTP + H+ + 1,2-dianteisoheptadecanoyl-sn-glycerol 3-phosphate (14-methyl-hexadecanoyl, anteiso-C17) -> CDP-1,2-dianteisoheptadecanoylglycerol (14-methyl-hexadecanoyl, anteiso-C17) + Diphosphate  (cytosol)
   Genes: 585524.3.peg.1401

44. anteisoheptadecanoyl-CDPdiacylglycerolsn-glycerol-3-phosphate 3-phosphatidyltransferase
   CDP-1,2-dianteisoheptadecanoylglycerol (14-methyl-hexadecanoyl, anteiso-C17) + Glycerol 3-phosphate -> CMP + H+ + Phosphatidylglycerophosphate (14-methyl-hexadecanoyl, anteiso-C17)  (cytosol)
   Genes: 585524.3.peg.1460

45. anteisoheptadecanoyl-glycerol-3-phosphate O-acyltransferase
   fa12coa,Anteiso-C17:0 CoA Anteisoheptadecanoyl-CoA + Glycerol 3-phosphate -> 1-anteisoheptadecanoyl-sn-glycerol 3-phosphate (14-methyl-hexadecanoyl, anteiso-C17) + CoA  (cytosol)
   Genes: 585524.3.peg.1349 and 585524.3.peg.343

46. apolipoprotein N acyl transferase
   Acetyl-CoA + H2O + 2,3,4,5-Tetrahydrodipicolinate <-> N Acetyl L 2 amino 6 oxopimelate + CoA  (cytosol)
   Genes: 585524.3.peg.103

47. myristoyl-cardiolipin synthase
   2 Phosphatidylglycerol (ditetradecanoyl, n-C14:0) <-> cardiolipin (tetratetradecanoyl, n-C14:0) + Glycerol  (cytosol)
   Genes: 585524.3.peg.1252 or 585524.3.peg.1331

48. palmitoyl-cardiolipin synthase
   2 Phosphatidylglycerol (dihexadecanoyl, n-C16:0) <-> cardiolipin (tetrahexadecanoyl, n-C16:0) + Glycerol  (cytosol)
   Genes: 585524.3.peg.1252 or 585524.3.peg.1331

49. stearoyl-cardiolipin synthase
   2 Phosphatidylglycerol (dioctadecanoyl, n-C18:0) <-> cardiolipin (tetraoctadecanoyl, n-C18:0) + Glycerol  (cytosol)
   Genes: 585524.3.peg.1252 or 585524.3.peg.1331

50. anteisopentadecanoyl-cardiolipin synthase
   2 Phosphatidylglycerol (12-methyl-tetradecanoyl, anteiso-C15) <-> cardiolipin (12-methyl-tetradecanoyl, anteiso-C15) + Glycerol  (cytosol)
   Genes: 585524.3.peg.1252 or 585524.3.peg.1331

51. anteisoheptadecanoyl-cardiolipin synthase
   2 Phosphatidylglycerol (14-methyl-hexadecanoyl, anteiso-C17) <-> cardiolipin (14-methyl-hexadecanoyl, anteiso-C17) + Glycerol  (cytosol)
   Genes: 585524.3.peg.1252 or 585524.3.peg.1331

52. isotetradecanoyl-cardiolipin synthase
   2 Phosphatidylglycerol (12-methyltridecanoyl, iso-C14) <-> cardiolipin (12-methyl-tridecanoyl, iso-C14) + Glycerol  (cytosol)
   Genes: 585524.3.peg.1252 or 585524.3.peg.1331

53. isopentadecanoyl-cardiolipin synthase
   2 Phosphatidylglycerol (13-methyltetradecanoyl, iso-C15) <-> cardiolipin (13-methyl-tetradecanoyl, iso-C15) + Glycerol  (cytosol)
   Genes: 585524.3.peg.1252 or 585524.3.peg.1331

54. isohexadecanoyl-cardiolipin synthase
   2 Phosphatidylglycerol (14-methylpentadecanoyl, iso-C16) <-> cardiolipin (14-methyl-pentadecanoyl, iso-C16) + Glycerol  (cytosol)
   Genes: 585524.3.peg.1252 or 585524.3.peg.1331

55. isoheptadecanoyl-cardiolipin synthase
   2 Phosphatidylglycerol (15-methyl-hexadecanoyl, iso-C17) <-> cardiolipin (15-methyl-hexadecanoyl, iso-C17) + Glycerol  (cytosol)
   Genes: 585524.3.peg.1252 or 585524.3.peg.1331

56. Glycerol Kinase, EC 2.7.1.30
   ATP + Glycerol -> ADP + Glycerol 3-phosphate + H+  (cytosol)
   Genes: 585524.3.peg.1053

57. glycerol-3-phosphate acyltransferase (C12:0), EC 2.3.1.15
   Dodecanoyl-ACP (n-C12:0ACP) + Glycerol 3-phosphate -> 1-acyl-sn-glycerol 3-phosphate(2-) + acyl carrier protein  (cytosol)
   Genes: 585524.3.peg.1349 and 585524.3.peg.343

58. 1-tetradecanoyl-sn-glycerol 3-phosphate O-acyltransferase (n-C12:0), EC 2.3.1.51
   1-acyl-sn-glycerol 3-phosphate(2-) + Dodecanoyl-ACP (n-C12:0ACP) -> acyl carrier protein + 1,2-didodecanoyl-sn-glycerol 3-phosphate  (cytosol)
   Genes: 585524.3.peg.308

59. CDP-diacylglycerol synthetase (n-C12:0), EC 2.7.7.41
   CTP + H+ + 1,2-didodecanoyl-sn-glycerol 3-phosphate -> CDP-1,2-didodecanoylglycerol + Diphosphate  (cytosol)
   Genes: 585524.3.peg.1401

60. Phosphatidylglycerol synthase (n-C12:0), EC 2.7.8.5
   CDP-1,2-didodecanoylglycerol + Glycerol 3-phosphate -> CMP + H+ + Phosphatidylglycerophosphate (didodecanoyl, n-C12:0)  (cytosol)
   Genes: 585524.3.peg.1460

61. glycerol-3-phosphate acyltransferase (C14:0), EC 2.3.1.15
   Glycerol 3-phosphate + Myristoyl-ACP (n-C14:0ACP) -> 1-tetradecanoyl-sn-glycerol 3-phosphate + acyl carrier protein  (cytosol)
   Genes: 585524.3.peg.1349 and 585524.3.peg.343

62. 1-tetradecanoyl-sn-glycerol 3-phosphate O-acyltransferase (n-C14:0), EC 2.3.1.51
   1-tetradecanoyl-sn-glycerol 3-phosphate + Myristoyl-ACP (n-C14:0ACP) -> acyl carrier protein + 1,2-ditetradecanoyl-sn-glycerol 3-phosphate  (cytosol)
   Genes: 585524.3.peg.308

63. glycerol-3-phosphate acyltransferase (C14:1), EC 2.3.1.15
   Glycerol 3-phosphate + cis-tetradec-7-enoyl-[acyl-carrier protein] (n-C14:1) -> 1-tetradec-7-enoyl-sn-glycerol 3-phosphate + acyl carrier protein  (cytosol)
   Genes: 585524.3.peg.1349 and 585524.3.peg.343

64. 1-tetradec-7-enoyl-sn-glycerol 3-phosphate O-acyltransferase (n-C14:1), EC 2.3.1.51
   1-tetradec-7-enoyl-sn-glycerol 3-phosphate + cis-tetradec-7-enoyl-[acyl-carrier protein] (n-C14:1) -> acyl carrier protein + 1,2-ditetradec-7-enoyl-sn-glycerol 3-phosphate  (cytosol)
   Genes: 585524.3.peg.308

65. CDP-diacylglycerol synthetase (n-C14:1), EC 2.7.7.41
   CTP + H+ + 1,2-ditetradec-7-enoyl-sn-glycerol 3-phosphate -> CDP-1,2-ditetradec-7-enoylglycerol + Diphosphate  (cytosol)
   Genes: 585524.3.peg.1401

66. Phosphatidylglycerol synthase (n-C14:1)
   CDP-1,2-ditetradec-7-enoylglycerol + Glycerol 3-phosphate -> CMP + H+ + Phosphatidylglycerophosphate (ditetradec-7-enoyl, n-C14:1)  (cytosol)
   Genes: 585524.3.peg.1460

67. glycerol-3-phosphate acyltransferase (C16:0), EC 2.3.1.15
   Glycerol 3-phosphate + Palmitoyl-ACP (n-C16:0ACP) -> 1-hexadecanoyl-sn-glycerol 3-phosphate + acyl carrier protein  (cytosol)
   Genes: 585524.3.peg.1349 and 585524.3.peg.343

68. 1-hexadecanoyl-sn-glycerol 3-phosphate O-acyltransferase (n-C16:0), EC 2.3.1.51
   1-hexadecanoyl-sn-glycerol 3-phosphate + Palmitoyl-ACP (n-C16:0ACP) -> acyl carrier protein + 1,2-dihexadecanoyl-sn-glycerol 3-phosphate  (cytosol)
   Genes: 585524.3.peg.308

69. glycerol-3-phosphate acyltransferase (C16:1), EC 2.3.1.15
   Glycerol 3-phosphate + cis-hexadec-9-enoyl-[acyl-carrier protein] (n-C16:1) -> 1-hexadec-9-enoyl-sn-glycerol 3-phosphate + acyl carrier protein  (cytosol)
   Genes: 585524.3.peg.1349 and 585524.3.peg.343

70. 1-hexadec-7-enoyl-sn-glycerol 3-phosphate O-acyltransferase (n-C16:1), EC 2.3.1.51
   1-hexadec-9-enoyl-sn-glycerol 3-phosphate + cis-hexadec-9-enoyl-[acyl-carrier protein] (n-C16:1) -> acyl carrier protein + 1,2-dihexadec-9-enoyl-sn-glycerol 3-phosphate  (cytosol)
   Genes: 585524.3.peg.308

71. CDP-diacylglycerol synthetase (n-C16:1), EC 2.7.7.41
   CTP + H+ + 1,2-dihexadec-9-enoyl-sn-glycerol 3-phosphate -> CDP-1,2-dihexadec-9-enoylglycerol + Diphosphate  (cytosol)
   Genes: 585524.3.peg.1401

72. Phosphatidylglycerol synthase (n-C16:1), EC 2.7.8.5
   CDP-1,2-dihexadec-9-enoylglycerol + Glycerol 3-phosphate -> CMP + H+ + Phosphatidylglycerophosphate (dihexadec-9-enoyl, n-C16:1)  (cytosol)
   Genes: 585524.3.peg.1460

73. glycerol-3-phosphate acyltransferase (C18:0), EC 2.3.1.15
   Glycerol 3-phosphate + Octadecanoyl-ACP (n-C18:0ACP) -> 1-octadecanoyl-sn-glycerol 3-phosphate + acyl carrier protein  (cytosol)
   Genes: 585524.3.peg.1349 and 585524.3.peg.343

74. 1-octadecanoyl-sn-glycerol 3-phosphate O-acyltransferase (n-C18:0), EC 2.3.1.51
   1-octadecanoyl-sn-glycerol 3-phosphate + Octadecanoyl-ACP (n-C18:0ACP) -> acyl carrier protein + 1,2-dioctadecanoyl-sn-glycerol 3-phosphate  (cytosol)
   Genes: 585524.3.peg.308

75. glycerol-3-phosphate acyltransferase (C18:1), EC 2.3.1.15
   Glycerol 3-phosphate + cis-octadec-11-enoyl-[acyl-carrier protein] (n-C18:1) -> 1-octadec-11-enoyl-sn-glycerol 3-phosphate + acyl carrier protein  (cytosol)
   Genes: 585524.3.peg.1349 and 585524.3.peg.343

76. 1-octadec-7-enoyl-sn-glycerol 3-phosphate O-acyltransferase (n-C18:1), EC 2.3.1.51
   1-octadec-11-enoyl-sn-glycerol 3-phosphate + cis-octadec-11-enoyl-[acyl-carrier protein] (n-C18:1) -> acyl carrier protein + 1,2-dioctadec-11-enoyl-sn-glycerol 3-phosphate  (cytosol)
   Genes: 585524.3.peg.308

77. CDP-diacylglycerol synthetase (n-C18:1), EC 2.7.7.41
   CTP + H+ + 1,2-dioctadec-11-enoyl-sn-glycerol 3-phosphate -> CDP-1,2-dioctadec-11-enoylglycerol + Diphosphate  (cytosol)
   Genes: 585524.3.peg.1401

78. Phosphatidylglycerol synthase (n-C18:1), EC 2.7.8.5
   CDP-1,2-dioctadec-11-enoylglycerol + Glycerol 3-phosphate -> CMP + H+ + Phosphatidylglycerophosphate (dioctadec-11-enoyl, n-C18:1)  (cytosol)
   Genes: 585524.3.peg.1460

79. glycerol-3-phosphate cytidylyltransferase, EC 2.7.7.39
   CTP + Glycerol 3-phosphate + H+ -> CDPglycerol + Diphosphate  (cytosol)
   Genes: 585524.3.peg.1596

80. Glycerol-3-Phosphate Dehydrogenase (NAD), EC 1.1.1.8, 1.1.1.94
   Glycerol 3-phosphate + NAD+ <-> Dihydroxyacetone phosphate + H+ + NADH  (cytosol)
   Genes: 585524.3.peg.1448

81. glycerol-3-phosphate dehydrogenase (NADP), EC 1.1.1.94
   Glycerol 3-phosphate + NADP+ <-> Dihydroxyacetone phosphate + H+ + NADPH  (cytosol)
   Genes: 585524.3.peg.1448

82. Glycerophosphodiester Phosphodiesterase (Glycerophosphocholine), EC 3.1.4.2, 3.1.4.46
   sn-Glycero-3-phosphocholine + H2O -> Choline + Glycerol 3-phosphate + H+  (cytosol)
   Genes: 585524.3.peg.1441 or 585524.3.peg.1601

83. Glycerophosphodiester phosphodiesterase (Glycerophosphoethanolamine), EC 3.1.4.2, 3.1.4.46
   sn-Glycero-3-phosphoethanolamine + H2O -> Ethanolamine + Glycerol 3-phosphate + H+  (cytosol)
   Genes: 585524.3.peg.1441 or 585524.3.peg.1601

84. Glycerophosphodiester phosphodiesterase (Glycerophosphoglycerol), EC 3.1.4.46
   Glycerophosphoglycerol + H2O -> Glycerol 3-phosphate + Glycerol + H+  (cytosol)
   Genes: 585524.3.peg.1441 or 585524.3.peg.1601

Subsystem: Glycerophospholipid metabolism